AGORA2 Staphylococcus aureus M0562: Fatty acid oxidation
Organism: Staphylococcus aureus M0562
9 reactions and 8 genes.

- Acetyl-CoA + Butanoyl-CoA <=> 3-Oxohexanoyl-CoA + CoA in the cytosol. acetyl-CoA C-acyltransferase (butanoyl-CoA) (r) (EC 2.3.1.16), encoded by (UII_RS06545 or UII_RS04925 or UII_RS05515) or (UII_RS06545 or UII_RS05515). MetaNetX MNXR343.
- Acetyl-CoA + Hexanoyl-CoA (n-C6:0CoA) <=> 3-Oxooctanoyl-CoA + CoA in the cytosol. acetyl-CoA C-acyltransferase (hexanoyl-CoA) (r) (EC 2.3.1.16), encoded by UII_RS06545 or UII_RS05515 or UII_RS04925. MetaNetX MNXR344.
- Acetyl-CoA + Octanoyl-CoA (n-C8:0CoA) <=> 3-Oxodecanoyl-CoA + CoA in the cytosol. acetyl-CoA C-acyltransferase (octanoyl-CoA) (r) (EC 2.3.1.16), encoded by UII_RS06545 or UII_RS05515 or UII_RS04925. MetaNetX MNXR345.
- Acetyl-CoA + Decanoyl-CoA (n-C10:0CoA) <=> 3-Oxododecanoyl-CoA + CoA in the cytosol. acetyl-CoA C-acyltransferase (decanoyl-CoA) (r) (EC 2.3.1.16), encoded by UII_RS05515 or UII_RS04925 or UII_RS06545. MetaNetX MNXR346.
- Acetyl-CoA + Dodecanoyl-CoA (n-C12:0CoA) <=> 3-Oxotetradecanoyl-CoA + CoA in the cytosol. acetyl-CoA C-acyltransferase (dodecanoyl-CoA) (r) (EC 2.3.1.16), encoded by UII_RS05515 or UII_RS04925 or UII_RS06545. MetaNetX MNXR347.
- Acetyl-CoA + Tetradecanoyl-CoA (n-C14:0CoA) <=> 3-oxopalmitoyl-CoA(4-) + CoA in the cytosol. acetyl-CoA C-acyltransferase (tetradecanoyl-CoA) (r) (EC 2.3.1.16), encoded by UII_RS06545 or UII_RS05515 or UII_RS04925. MetaNetX MNXR348.
- Acetyl-CoA + ATP + Bicarbonate => ADP + H+ + Malonyl-CoA + phosphate in the cytosol. Acetyl Coenzyme A Carboxylase (EC 6.4.1.2), encoded by UII_RS11590 or UII_RS11595. Rhea 11311; KEGG R00742; MetaNetX MNXR95219.
- acyl carrier protein + Malonyl-CoA <=> CoA + Malonyl-[acyl-carrier protein] in the cytosol. Malonyl Coenzyme A-Acp Transacylase (EC 2.3.1.85), encoded by UII_RS09740. MetaNetX MNXR35619.
- acyl carrier protein + Acetyl-CoA <=> Acetyl-ACP + CoA in the cytosol. Acetyl Coenzyme A Acp Transacylase (EC 2.3.1.38), encoded by UII_RS08525 and UII_RS08530. MetaNetX MNXR35617.

Genes: UII_RS06545, UII_RS04925, UII_RS05515, UII_RS11590, UII_RS11595, UII_RS08525, UII_RS08530, UII_RS09740